iRS1597 (opencobra/m_model_collection): genome-scale metabolic model of Arabidopsis thaliana
File iRS1597.xml in the GitHub repository opencobra/m_model_collection.

The model has 1576 reactions, 1913 metabolites and 1195 genes. Metabolites by compartment: cytoplasm 1690, plastid 99, peroxisome 59, mitochondrion 52, vacuole 13.
The model file names no subsystems; reactions are grouped by the subsystem or pathway that their identifiers have in BiGG, VMH, KEGG or MetaCyc, so a group may be only a fragment of its pathway.

Subsystems (reactions, genes):
- Reactions with no subsystem: 157, 311
- Transport: 90, 0
- Fatty acid biosynthesis: 74, 29
- Purine metabolism: 57, 54
- Phenylpropanoid biosynthesis: 38, 106
- Flavonoid biosynthesis: 35, 16
- Pyrimidine metabolism: 31, 16
- Steroid biosynthesis: 30, 21
- Ubiquinone and other terpenoid-quinone biosynthesis: 30, 44
- Cysteine and methionine metabolism: 28, 42
- Porphyrin and chlorophyll metabolism: 27, 22
- Carotenoid biosynthesis: 27, 82
- Biosynthesis of unsaturated fatty acids: 25, 14
- Glycine, serine and threonine metabolism: 24, 38
- Glycolysis / Gluconeogenesis: 22, 44
- Valine, leucine and isoleucine degradation: 22, 23
- Diterpenoid biosynthesis: 22, 11
- Starch and sucrose metabolism: 21, 48
- Glycerophospholipid metabolism: 21, 18
- Tryptophan metabolism: 21, 37
- Aminoacyl-tRNA biosynthesis: 21, 30
- alpha-Linolenic acid metabolism: 21, 22
- Arginine and proline metabolism: 19, 17
- N-Glycan biosynthesis: 19, 36
- Pentose phosphate pathway: 19, 29
- Metabolism of xenobiotics by cytochrome P450: 19, 17
- Fatty acid elongation: 18, 6
- Phenylalanine, tyrosine and tryptophan biosynthesis: 17, 24
- Fatty Acid Degradation: 15, 16
- Folate biosynthesis: 15, 26
- Tyrosine metabolism: 15, 21
- Fructose and mannose metabolism: 15, 55
- Terpenoid backbone biosynthesis: 15, 21
- Brassinosteroid biosynthesis: 15, 7
- Exchange and demand reactions: 15, 0
- Galactose metabolism: 14, 16
- Histidine metabolism: 14, 16
- Limonene and pinene degradation: 14, 84
- Phenylalanine metabolism: 13, 84
- Valine, leucine and isoleucine biosynthesis: 13, 12
- Naphthalene degradation: 13, 12
- Pantothenate and CoA biosynthesis: 12, 10
- Ascorbate and aldarate metabolism: 12, 81
- Sphingolipid metabolism: 12, 79
- Alanine, aspartate and glutamate metabolism: 11, 19
- Aminobenzoate degradation: 11, 78
- Drug metabolism - other enzymes: 11, 11
- Citrate cycle (TCA cycle): 10, 14
- Nitrogen metabolism: 9, 14
- Thiamine metabolism: 9, 8
- Inositol phosphate metabolism: 9, 19
- Cyanoamino acid metabolism: 9, 7
- Steroid hormone biosynthesis: 9, 11
- Glycosphingolipid biosynthesis - lacto and neolacto series: 9, 22
- Glyoxylate and dicarboxylate metabolism: 8, 14
- Amino sugar and nucleotide sugar metabolism: 8, 8
- Riboflavin metabolism: 8, 8
- Nicotinate and nicotinamide metabolism: 8, 10
- Pyruvate metabolism: 8, 18
- Glutathione metabolism: 8, 20
- Pentose and glucuronate interconversions: 8, 18
- Lysine biosynthesis: 8, 5
- Glycerolipid metabolism: 8, 27
- Butanoate metabolism: 8, 4
- One carbon pool by folate: 7, 8
- Lysine degradation: 7, 8
- Monoterpenoid biosynthesis: 7, 3
- Lipopolysaccharide biosynthesis: 7, 4
- Ether lipid metabolism: 7, 11
- Anthocyanin biosynthesis: 7, 2
- Zeatin biosynthesis: 7, 14
- beta-Alanine metabolism: 6, 8
- Biotin metabolism: 6, 13
- Selenocompound metabolism: 6, 7
- Fluorobenzoate degradation: 6, 4
- Vitamin B6 metabolism: 5, 4
- Benzoate degradation: 5, 3
- Tropane, piperidine and pyridine alkaloid biosynthesis: 5, 17
- Arachidonic acid metabolism: 5, 9
- Chlorocyclohexane and chlorobenzene degradation: 5, 3
- Polycyclic aromatic hydrocarbon degradation: 5, 84
- Caffeine metabolism: 5, 2
- Drug metabolism - cytochrome P450: 5, 21
- Glycosaminoglycan degradation: 5, 6
- Propanoate metabolism: 4, 2
- Carbon fixation in photosynthetic organisms: 4, 14
- Flavone and flavonol biosynthesis: 4, 3
- Glucosinolate biosynthesis: 4, 2
- DDT degradation: 4, 6
- Lipoic acid metabolism: 4, 4
- Geraniol degradation: 4, 6
- Sulfur metabolism: 3, 1
- Streptomycin biosynthesis: 3, 5
- Taurine and hypotaurine metabolism: 3, 1
- Phosphonate and phosphinate metabolism: 3, 2
- Primary bile acid biosynthesis: 3, 4
- Peptidoglycan biosynthesis: 3, 4
- Ethylbenzene degradation: 3, 7
- Styrene degradation: 3, 4
- Caprolactam degradation: 3, 5
- Glycosylphosphatidylinositol (GPI)-anchor biosynthesis: 3, 22
- Glycosphingolipid biosynthesis - globo series: 3, 4
- Sesquiterpenoid and triterpenoid biosynthesis: 3, 1
- Carbon fixation pathways in prokaryotes: 2, 4
- Methane metabolism: 2, 8
- Synthesis and degradation of ketone bodies: 2, 2
- 4-hydroxyphenylacetate degradation: 2, 3
- Indole alkaloid biosynthesis: 2, 6
- Chloroalkane and chloroalkene degradation: 2, 2
- Retinol metabolism: 2, 1
- pyruvate fermentation to acetate and lactate I: 2, 8
- Glycosphingolipid biosynthesis - ganglio series: 2, 4
- pyruvate fermentation to ethanol II: 1, 1
- S-methyl-L-methionine cycle: 1, 1
- D-sorbitol biosynthesis I: 1, 1
- monoterpene biosynthesis: 1, 1
- L-lysine biosynthesis I: 1, 1
- Isoquinoline alkaloid biosynthesis: 1, 1
- indole-3-acetate inactivation IX: 1, 1
- Stilbenoid, diarylheptanoid and gingerol biosynthesis: 1, 70
- lactose degradation II: 1, 2
- rubber biosynthesis: 1, 6
- anaerobic aromatic compound degradation (Thauera aromatica): 1, 3
- unsaturated, even numbered fatty acid beta-oxidation: 1, 4
- superpathway of ergosterol biosynthesis I: 1, 2
- ophiobolin F biosynthesis: 1, 1
- UREA CYCLE: 1, 1
- Insect hormone biosynthesis: 1, 1
- superpathway of cytosolic glycolysis (plants), pyruvate dehydrogenase and TCA cycle: 1, 1
- Butirosin and neomycin biosynthesis: 1, 1
- (aminomethyl)phosphonate degradation: 1, 5
- polymethylated kaempferol biosynthesis: 1, 1
- Various types of N-glycan biosynthesis: 1, 1
- 2'-deoxymugineic acid phytosiderophore biosynthesis: 1, 1

Biomass reaction Biomass synthesis (Leaf): 0.04 C00078_biomass + 0.0018 C00458_biomass + 0.162 C00049_biomass + 0.026 C00249_biomass + 0.35 C00064_biomass + 0.001 C00047_biomass + 0.01 C00148_biomass + 0.00166 C00286_biomass + 0.39 C00025_biomass + 0.39 C00152_biomass + 0.04 C02646_biomass + 0.1 C00183_biomass + 0.002 C00073_biomass + 0.053 C00267_biomass + 0.06 C00407_biomass + 0.0028 C00459_biomass + 0.282 C00181_biomass + 0.107 C00041_biomass + 0.048 C00590_biomass + 0.03 C00082_biomass + 0.14 C00123_biomass + 0.265 C00369_biomass + 0.086 C00188_biomass + 0.0039 C00044_biomass + 0.096 C00089_biomass + 0.08 C00079_biomass + 0.305 C00760_biomass + 0.053 C02336_biomass + 0.0028 C00075_biomass + 0.056 C02325_biomass + 0.029 C00002_biomass + 30 ATP + 0.0032 C00063_biomass + 0.0027 C00131_biomass + 0.21 C00065_biomass + 0.14 C00037_biomass + 0.024 C00097_biomass => Biomass + 30 Orthophosphate + 30 ADP